Pathway: Biosynthesis of nucleotide sugars - Klebsiella michiganensis KCTC 1686
KEGG pathway kox01250
Organism: Klebsiella michiganensis KCTC 1686 (Prokaryotes > Bacteria > Enterobacteria > Klebsiella)
Genes are placed on KEGG's reference pathway by orthology. The organism may not use every step.
Class: Pathway map

UDP-MurNAc biosynthesis, Fru-6P => UDP-MurNAc (module M00995, complete in this genome)
1. D-Fructose 6-phosphate => D-Glucosamine 6-phosphate. L-Glutamine + D-Fructose 6-phosphate <=> L-Glutamate + D-Glucosamine 6-phosphate (R00768, EC 2.6.1.16). Catalysed by glutamine---fructose-6-phosphate transaminase (isomerizing): KOX_06680.
2. D-Glucosamine 6-phosphate => alpha-D-Glucosamine 1-phosphate. alpha-D-Glucosamine 1-phosphate <=> D-Glucosamine 6-phosphate (R02060, EC 5.4.2.10). Catalysed by phosphoglucosamine mutase: glmM (KOX_03685).
3. alpha-D-Glucosamine 1-phosphate => N-Acetyl-alpha-D-glucosamine 1-phosphate. Acetyl-CoA + alpha-D-Glucosamine 1-phosphate <=> CoA + N-Acetyl-alpha-D-glucosamine 1-phosphate (R05332, EC 2.3.1.157). Catalysed by bifunctional UDP-N-acetylglucosamine pyrophosphorylase / glucosamine-1-phosphate N-acetyltransferase: glmU (KOX_06685).
4. N-Acetyl-alpha-D-glucosamine 1-phosphate => UDP-N-acetyl-alpha-D-glucosamine. UTP + N-Acetyl-alpha-D-glucosamine 1-phosphate <=> Diphosphate + UDP-N-acetyl-alpha-D-glucosamine (R00416, EC 2.7.7.23). Catalysed by bifunctional UDP-N-acetylglucosamine pyrophosphorylase / glucosamine-1-phosphate N-acetyltransferase: glmU.
5. UDP-N-acetyl-alpha-D-glucosamine => UDP-N-acetyl-3-(1-carboxyvinyl)-D-glucosamine. Phosphoenolpyruvate + UDP-N-acetyl-alpha-D-glucosamine <=> UDP-N-acetyl-3-(1-carboxyvinyl)-D-glucosamine + Orthophosphate (R00660, EC 2.5.1.7). Catalysed by UDP-N-acetylglucosamine 1-carboxyvinyltransferase: KOX_03750.
6. UDP-N-acetyl-3-(1-carboxyvinyl)-D-glucosamine => UDP-N-acetylmuramate. UDP-N-acetylmuramate + NAD+ <=> UDP-N-acetyl-3-(1-carboxyvinyl)-D-glucosamine + NADH + H+ (R03191, EC 1.3.1.98). Catalysed by UDP-N-acetylmuramate dehydrogenase: murB (KOX_07860). Alternatively: UDP-N-acetylmuramate + NADP+ <=> UDP-N-acetyl-3-(1-carboxyvinyl)-D-glucosamine + NADPH + H+ (R03192, EC 1.3.1.98). Catalysed by UDP-N-acetylmuramate dehydrogenase: murB.

ADP-LDmanHep biosynthesis, sedoheptulose-7P => ADP-LDmanHep (module M00064, complete in this genome)
1. Sedoheptulose 7-phosphate <=> D-glycero-beta-D-manno-Heptose 7-phosphate (R05645, EC 5.3.1.28). Catalysed by D-sedoheptulose 7-phosphate isomerase: gmhA (KOX_11680).
2. D-glycero-beta-D-manno-Heptose 7-phosphate => D-glycero-beta-D-manno-Heptose 1,7-bisphosphate. ATP + D-glycero-beta-D-manno-Heptose 7-phosphate <=> ADP + D-glycero-beta-D-manno-Heptose 1,7-bisphosphate (R05646, EC 2.7.1.167). Catalysed by D-beta-D-heptose 7-phosphate kinase / D-beta-D-heptose 1-phosphate adenosyltransferase: KOX_03040.
3. D-glycero-beta-D-manno-Heptose 1,7-bisphosphate => D-glycero-beta-D-manno-Heptose 1-phosphate. D-glycero-beta-D-manno-Heptose 1,7-bisphosphate + H2O <=> D-glycero-beta-D-manno-Heptose 1-phosphate + Orthophosphate (R05647, EC 3.1.3.82). Catalysed by D-glycero-D-manno-heptose 1,7-bisphosphate phosphatase: KOX_11610.
4. D-glycero-beta-D-manno-Heptose 1-phosphate => ADP-D-glycero-beta-D-manno-heptose. ATP + D-glycero-beta-D-manno-Heptose 1-phosphate <=> Diphosphate + ADP-D-glycero-beta-D-manno-heptose (R05644, EC 2.7.7.70). Catalysed by D-beta-D-heptose 7-phosphate kinase / D-beta-D-heptose 1-phosphate adenosyltransferase: KOX_03040.
5. ADP-D-glycero-beta-D-manno-heptose <=> ADP-L-glycero-beta-D-manno-heptose (R05176, EC 5.1.3.20). Catalysed by ADP-L-glycero-D-manno-heptose 6-epimerase: rfaD (KOX_05860).

CMP-KDO biosynthesis, ribulose-5P => CMP-KDO (module M00063, complete in this genome)
1. D-Ribulose 5-phosphate => D-Arabinose 5-phosphate. D-Arabinose 5-phosphate <=> D-Ribulose 5-phosphate (R01530, EC 5.3.1.13). Catalysed by arabinose-5-phosphate isomerase: KOX_03790.
2. D-Arabinose 5-phosphate => 3-Deoxy-D-manno-octulosonate 8-phosphate. 3-Deoxy-D-manno-octulosonate 8-phosphate + Orthophosphate <=> Phosphoenolpyruvate + D-Arabinose 5-phosphate + H2O (R03254, EC 2.5.1.55). Catalysed by 2-dehydro-3-deoxyphosphooctonate aldolase (KDO 8-P synthase): KOX_23165.
3. 3-Deoxy-D-manno-octulosonate 8-phosphate => 3-Deoxy-D-manno-octulosonate. 3-Deoxy-D-manno-octulosonate 8-phosphate + H2O <=> 3-Deoxy-D-manno-octulosonate + Orthophosphate (R03350, EC 3.1.3.45). Catalysed by 3-deoxy-D-manno-octulosonate 8-phosphate phosphatase (KDO 8-P phosphatase): KOX_03795.
4. 3-Deoxy-D-manno-octulosonate => CMP-3-deoxy-D-manno-octulosonate. CTP + 3-Deoxy-D-manno-octulosonate <=> Diphosphate + CMP-3-deoxy-D-manno-octulosonate (R03351, EC 2.7.7.38). Catalysed by 3-deoxy-manno-octulosonate cytidylyltransferase (CMP-KDO synthetase): KOX_16045.

Und-P-alpha-L-Ara4N biosynthesis, UDP-Glc => UDP-L-Ara4FN => Und-P-alpha-L-Ara4N (module M00761, complete in this genome)
1. UDP-glucose => UDP-glucuronate. UDP-glucose + H2O + 2 NAD+ <=> UDP-glucuronate + 2 NADH + 2 H+ (R00286, EC 1.1.1.22). Catalysed by UDPglucose 6-dehydrogenase: KOX_25120.
2. UDP-glucuronate => UDP-L-Ara4O. UDP-glucuronate + NAD+ <=> UDP-L-Ara4O + CO2 + NADH + H+ (R07658, EC 1.1.1.305). Catalysed by UDP-4-amino-4-deoxy-L-arabinose formyltransferase / UDP-glucuronic acid dehydrogenase (UDP-4-keto-hexauronic acid decarboxylating): KOX_05070.
3. UDP-L-Ara4O => UDP-L-Ara4N. UDP-L-Ara4O + L-Glutamate <=> UDP-L-Ara4N + 2-Oxoglutarate (R07659, EC 2.6.1.87). Catalysed by UDP-4-amino-4-deoxy-L-arabinose-oxoglutarate aminotransferase: KOX_05080.
4. UDP-L-Ara4N => UDP-L-Ara4FN. 10-Formyltetrahydrofolate + UDP-L-Ara4N <=> Tetrahydrofolate + UDP-L-Ara4FN (R07660, EC 2.1.2.13). Catalysed by UDP-4-amino-4-deoxy-L-arabinose formyltransferase / UDP-glucuronic acid dehydrogenase (UDP-4-keto-hexauronic acid decarboxylating): KOX_05070.
5. UDP-L-Ara4FN => Undecaprenyl phosphate alpha-L-Ara4FN. UDP-L-Ara4FN + di-trans,poly-cis-Undecaprenyl phosphate <=> Undecaprenyl phosphate alpha-L-Ara4FN + UDP (R07661, EC 2.4.2.53). Catalysed by undecaprenyl-phosphate 4-deoxy-4-formamido-L-arabinose transferase: KOX_05075.
6. Undecaprenyl phosphate alpha-L-Ara4FN => Undecaprenyl phosphate alpha-L-Ara4N. Undecaprenyl phosphate alpha-L-Ara4FN + H2O <=> Undecaprenyl phosphate alpha-L-Ara4N + Formate (R07662, EC 3.5.1.-). Catalysed by undecaprenyl phosphate-alpha-L-ara4FN deformylase: KOX_05065.

dTDP-L-Rha biosynthesis, Glc-1P => dTDP-L-Rha (module M00793, complete in this genome)
1. D-Glucose 1-phosphate => dTDP-glucose. dTTP + D-Glucose 1-phosphate <=> Diphosphate + dTDP-glucose (R02328, EC 2.7.7.24). Catalysed by glucose-1-phosphate thymidylyltransferase: KOX_25135.
2. dTDP-glucose => dTDP-4-oxo-6-deoxy-D-glucose. dTDP-glucose <=> dTDP-4-oxo-6-deoxy-D-glucose + H2O (R06513, EC 4.2.1.46). Catalysed by dTDP-glucose 4,6-dehydratase: KOX_25140.
3. dTDP-4-oxo-6-deoxy-D-glucose <=> dTDP-4-dehydro-beta-L-rhamnose (R06514, EC 5.1.3.13). Catalysed by dTDP-4-dehydrorhamnose 3,5-epimerase: KOX_25125.
4. dTDP-4-dehydro-beta-L-rhamnose => dTDP-L-rhamnose. dTDP-L-rhamnose + NADP+ <=> dTDP-4-dehydro-beta-L-rhamnose + NADPH + H+ (R02777, EC 1.1.1.133). Catalysed by dTDP-4-dehydrorhamnose reductase: KOX_25130.

dTDP-D-Fuc4NAc biosynthesis, Glc-1P => dTDP-D-Fuc4NAc (module M01025, complete in this genome)
1. D-Glucose 1-phosphate => dTDP-glucose. Reaction R02328 (KOX_25135), as in step 1 of module M00793.
2. dTDP-glucose => dTDP-4-oxo-6-deoxy-D-glucose. Reaction R06513 (KOX_25140), as in step 2 of module M00793.
3. dTDP-4-oxo-6-deoxy-D-glucose => dTDP-4-amino-4,6-dideoxy-D-galactose. dTDP-4-amino-4,6-dideoxy-D-galactose + 2-Oxoglutarate <=> dTDP-4-oxo-6-deoxy-D-glucose + L-Glutamate (R04438, EC 2.6.1.59). Catalysed by dTDP-4-amino-4,6-dideoxygalactose transaminase: KOX_07580.
4. dTDP-4-amino-4,6-dideoxy-D-galactose => dTDP-4-acetamido-4,6-dideoxy-alpha-D-galactose. Acetyl-CoA + dTDP-4-amino-4,6-dideoxy-D-galactose <=> CoA + dTDP-4-acetamido-4,6-dideoxy-alpha-D-galactose (R10142, EC 2.3.1.210). Catalysed by dTDP-4-amino-4,6-dideoxy-D-galactose acyltransferase: KOX_07575.

UDP-Glc biosynthesis, Glc => UDP-Glc (module M00549, complete in this genome)
1. alpha-D-Glucose => alpha-D-Glucose 6-phosphate. ATP + alpha-D-Glucose <=> ADP + alpha-D-Glucose 6-phosphate (R01786, EC 2.7.1.2). Catalysed by glucokinase: glk (KOX_26735).
2. alpha-D-Glucose 6-phosphate => D-Glucose 1-phosphate. D-Glucose 1-phosphate <=> alpha-D-Glucose 6-phosphate (R00959, EC 5.4.2.2). Catalysed by phosphoglucomutase: KOX_14430.
3. D-Glucose 1-phosphate => UDP-glucose. UTP + D-Glucose 1-phosphate <=> Diphosphate + UDP-glucose (R00289, EC 2.7.7.9). Catalysed by UTP--glucose-1-phosphate uridylyltransferase: KOX_23040, KOX_25220.

UDP-Gal biosynthesis, Gal => UDP-Gal (module M00554, complete in this genome)
1. alpha-D-Galactose => alpha-D-Galactose 1-phosphate. ATP + alpha-D-Galactose <=> ADP + alpha-D-Galactose 1-phosphate (R01092, EC 2.7.1.6). Catalysed by galactokinase: KOX_14775.
2. alpha-D-Galactose 1-phosphate => UDP-alpha-D-galactose. UDP-glucose + alpha-D-Galactose 1-phosphate <=> D-Glucose 1-phosphate + UDP-alpha-D-galactose (R00955, EC 2.7.7.12). Catalysed by UDPglucose--hexose-1-phosphate uridylyltransferase: KOX_14780.

UDP-ManNAcA biosynthesis, UDP-GlcNAc => UDP-ManNAcA (module M01014, complete in this genome)
1. UDP-N-acetyl-alpha-D-glucosamine <=> UDP-N-acetyl-D-mannosamine (R00420, EC 5.1.3.14). Catalysed by UDP-N-acetylglucosamine 2-epimerase (non-hydrolysing): KOX_07565.
2. UDP-N-acetyl-D-mannosamine => UDP-N-acetyl-D-mannosaminouronate. UDP-N-acetyl-D-mannosamine + 2 NAD+ + H2O <=> UDP-N-acetyl-D-mannosaminouronate + 2 NADH + 2 H+ (R03317, EC 1.1.1.336). Catalysed by UDP-N-acetyl-D-mannosaminuronic acid dehydrogenase: wecC (KOX_07570).

UDP-Galf biosynthesis, UDP-Glc => UDP-Galf (module M01004, complete in this genome)
1. UDP-glucose <=> UDP-alpha-D-galactose (R00291, EC 5.1.3.2). Catalysed by UDP-glucose 4-epimerase: KOX_14785.
2. UDP-alpha-D-galactose <=> UDP-alpha-D-galactofuranose (R00505, EC 5.4.99.9). Catalysed by UDP-galactopyranose mutase: KOX_25085.

GDP-DDmanHep biosynthesis, sedoheptulose-7P => GDP-DDmanHep (module M01028, partly present)
1. Sedoheptulose 7-phosphate <=> D-glycero-alpha-D-manno-Heptose 7-phosphate (R09769, EC 5.3.1.28). Catalysed by D-sedoheptulose 7-phosphate isomerase: gmhA.
2. D-glycero-alpha-D-manno-Heptose 7-phosphate => D-glycero-alpha-D-manno-Heptose 1,7-bisphosphate. Reaction R09770. No gene is listed for this step.
3. D-glycero-alpha-D-manno-Heptose 1,7-bisphosphate => D-glycero-alpha-D-manno-Heptose 1-phosphate. D-glycero-alpha-D-manno-Heptose 1,7-bisphosphate + H2O <=> D-glycero-alpha-D-manno-Heptose 1-phosphate + Orthophosphate (R09771, EC 3.1.3.83). Catalysed by D-glycero-D-manno-heptose 1,7-bisphosphate phosphatase: KOX_11610.
4. D-glycero-alpha-D-manno-Heptose 1-phosphate => GDP-D-glycero-alpha-D-manno-heptose. Reaction R09772. No gene is listed for this step.

Further reactions
- D-Fructose 6-phosphate <=> D-Mannose 6-phosphate. D-Mannose 6-phosphate <=> D-Fructose 6-phosphate (R00772, EC 5.3.1.8). Catalysed by mannose-6-phosphate isomerase: KOX_21900.
- 1,6-Anhydro-N-acetyl-beta-muramate => N-Acetylmuramic acid 6-phosphate. ATP + 1,6-Anhydro-N-acetyl-beta-muramate + H2O <=> ADP + N-Acetylmuramic acid 6-phosphate (R12755, EC 2.7.1.170). Catalysed by anhydro-N-acetylmuramic acid kinase: anmK (KOX_22040).
- N-Acetyl-D-glucosamine => N-Acetyl-D-glucosamine 6-phosphate. ATP + N-Acetyl-D-glucosamine <=> ADP + N-Acetyl-D-glucosamine 6-phosphate (R01201, EC 2.7.1.59). Catalysed by N-acetylglucosamine kinase: KOX_17425.
- UDP-glucuronate <=> UDP-D-galacturonate (R01385, EC 5.1.3.6). Catalysed by UDP-glucuronate 4-epimerase: KOX_25105.
- D-Glucose 1-phosphate => ADP-glucose. ATP + D-Glucose 1-phosphate <=> Diphosphate + ADP-glucose (R00948, EC 2.7.7.27). Catalysed by glucose-1-phosphate adenylyltransferase: glgC (KOX_04725).
- alpha-D-Glucose 6-phosphate <=> D-Fructose 6-phosphate (R13199, EC 5.3.1.9). Catalysed by glucose-6-phosphate isomerase: pgi (KOX_08170).
- UDP-L-arabinose <=> UDP-L-arabinofuranose (R09009, EC 5.4.99.9). Catalysed by UDP-galactopyranose mutase: KOX_25085.
- D-Fructose => D-Fructose 6-phosphate. ATP + D-Fructose <=> ADP + D-Fructose 6-phosphate (R00760, EC 2.7.1.4). Catalysed by fructokinase: KOX_00775, KOX_06115, KOX_12435, KOX_13375, KOX_20965, KOX_27450.

Modules complete in this genome
- CMP-KDO biosynthesis, ribulose-5P => CMP-KDO (M00063)
- ADP-LDmanHep biosynthesis, sedoheptulose-7P => ADP-LDmanHep (M00064)
- UDP-Glc biosynthesis, Glc => UDP-Glc (M00549)
- Und-P-alpha-L-Ara4N biosynthesis, UDP-Glc => UDP-L-Ara4FN => Und-P-alpha-L-Ara4N (M00761)
- UDP-Gal biosynthesis, Gal => UDP-Gal (M00554)
- dTDP-L-Rha biosynthesis, Glc-1P => dTDP-L-Rha (M00793)
- UDP-GlcNAc biosynthesis, prokaryotes, Fru-6P => UDP-GlcNAc (M00909)
- UDP-MurNAc biosynthesis, Fru-6P => UDP-MurNAc (M00995)
- UDP-GlcA/GalA biosynthesis, UDP-Glc => UDP-GlcA => UDP-GalA (M00999)
- UDP-ManNAcA biosynthesis, UDP-GlcNAc => UDP-ManNAcA (M01014)
- UDP-Galf biosynthesis, UDP-Glc => UDP-Galf (M01004)
- dTDP-D-Fuc4NAc biosynthesis, Glc-1P => dTDP-D-Fuc4NAc (M01025)
